SRR9205562.asm1 (Gibbons-Lab/2021_microbiome_course_data): Reactions with no subsystem
Organism: an organism or community that the file does not name
45 reactions and 35 genes.

reaction | equation | compartment | EC | gene rule | PMID
AALDH: Aryl alcohol dehydrogenase | NADH + Phenylacetaldehyde <=> NAD+ + Phenylethyl alcohol | cytosol | - | k141_93_237 | -
ADSELR: Phosphoadenylyl selenate reductase  thioredoxin | 3'-Phosphoadenylylselenate + Reduced thioredoxin => 2 H+ + Adenosine 3',5'-bisphosphate + Selenite + Oxidized thioredoxin | cytosol | - | k141_74_43 or k141_9_47 | -
AHMMPS2: Phosphomethylpyrimidine synthase | 5-amino-1-(5-phospho-D-ribosyl)imidazole + S-Adenosyl-L-methionine => 4-Amino-2-methyl-5-phosphomethylpyrimidine + Carbon monoxide + 5'-Deoxyadenosine + Formate + H+ + L-Methionine | cytosol | - | k141_87_261 | -
AHMMPDPT: 4-amino-5-hydroxymethyl-2-methylpyrimidine 5-phosphotransferase (ATP) | 4-Amino-2-methyl-5-phosphomethylpyrimidine + ATP => 2-Methyl-4-amino-5-hydroxymethylpyrimidine diphosphate + ADP + H+ | cytosol | - | - | -
Growth: Biomass reaction | 0.000223 10-Formyltetrahydrofolate + 0.513689 L-Alanine + 0.000223 S-Adenosyl-L-methionine + 0.295792 L-Arginine + 0.241055 L-Asparagine + 0.241055 L-Aspartate + 54.1248 ATP + 0.005205 Calcium + 0.005205 Chloride + 0.000576 CoA + 0.0001 Co2+ + 0.133508 CTP + 0.000709 Copper + 0.09158 L-Cysteine + 0.026166 DATP + 0.027017 DCTP + 0.027017 DGTP + 0.026166 DTTP + 0.000223 FAD + 0.006715 Fe2+ + 0.007808 Iron (Fe3+) + 0.26316 L-Glutamine + 0.26316 L-Glutamate + 0.612638 Glycine + 0.215096 GTP + 48.6015 H2O + 0.094738 L-Histidine + 0.290529 L-Isoleucine + 0.195193 Potassium + 0.450531 L-Leucine + 0.343161 L-Lysine + 0.153686 L-Methionine + 0.008675 Magnesium + 0.000223 5,10-Methylenetetrahydrofolate + 0.000691 Manganese + 0.0001 Menaquinol 8 + 0.001831 NAD+ + 0.000447 NADP+ + 0.185265 L-Phenylalanine + 0.221055 L-Proline + 0.000223 Pyridoxal 5'-phosphate + 0.000223 Riboflavin C17H20N4O6 + 0.215792 L-Serine + 0.004338 Sulfate + 0.000223 5,6,7,8-Tetrahydrofolate + 0.000223 Thiamine diphosphate + 0.253687 L-Threonine + 0.056843 L-Tryptophan + 0.137896 L-Tyrosine + 0.1 Undecaprenyl-diphospho-N-acetylmuramoyl-(N-acetylglucosamine)-L-ala-D-glu-meso-2,6-diaminopimeloyl-D-ala-D-ala + 0.144104 UTP + 0.423162 L-Valine + 0.000341 Zinc => 53.95 ADP + 53.95 H+ + 53.9457 Phosphate + 0.773903 Diphosphate | cytosol | - | - | -
ANSN: Anthranilate synthase (NH3) | Chorismate + Ammonia => Anthranilate + H2O + Pyruvate | cytosol | - | k141_87_86 and k141_87_87 | -
ACLSa_1: Pyruvate acetaldehydetransferase (decarboxylating) | 2 H+ + Pyruvate + Thiamine diphosphate => 2-(alpha-Hydroxyethyl)thiamine diphosphate + CO2 | cytosol | - | k141_105_13 and k141_44_143 | -
ACHBS2: 2-aceto-2-hydroxybutanoate synthase | 2-(alpha-Hydroxyethyl)thiamine diphosphate + 2-Oxobutanoate => (S)-2-Aceto-2-hydroxybutanoate + H+ + Thiamine diphosphate | cytosol | - | k141_105_13 and k141_44_143 | -
PDC | 2-(alpha-Hydroxyethyl)thiamine diphosphate <=> Acetaldehyde + Thiamine diphosphate | cytosol | - | - | -
ACLSb_1: Acetolactate synthase | 2-(alpha-Hydroxyethyl)thiamine diphosphate + Pyruvate => (S)-2-Acetolactate + H+ + Thiamine diphosphate | cytosol | - | k141_105_13 and k141_44_143 | -
ALAD_L2: L-alanine dehydrogenase | 2 H+ + NADH + Ammonia + Pyruvate => L-Alanine + H2O + NAD+ | cytosol | - | k141_37_14 | -
ASPO5_2: L-aspartate oxidase (deaminating; oxaloacetate) | L-Aspartate + H2O + O2 => Hydrogen peroxide + H+ + Ammonia + Oxaloacetate | cytosol | - | k141_95_200 | -
CATpp: Catalase  periplasm | 2 Hydrogen peroxide => 2 H2O + O2 | periplasm | - | k141_44_56 | -
CTPS1_2: CTP synthase (NH3) | ATP + Ammonia + UTP => ADP + CTP + H+ + Phosphate | cytosol | - | k141_87_185 | -
FGFT | N2-Formyl-N1-(5-phospho-D-ribosyl)glycinamide + 2 H+ + 5,6,7,8-Tetrahydrofolate => N1-(5-Phospho-D-ribosyl)glycinamide + H2O + 5,10-Methenyltetrahydrofolate | cytosol | - | k141_87_319 or k141_93_12 | -
FLDR: Flavodoxin reductase (NADPH) | Flavodoxin (oxidized) - obsolete + H+ + NADPH => Flavodoxin (reduced) - obsolete + NADP+ | cytosol | 1.19.1.1 | k141_31_33 or k141_87_71 | -
GALM: Aldose 1 epimerase | D-Galactose <=> Alpha D galactose | cytosol | - | k141_35_26 | -
GALK2: Galactokinase | Alpha D galactose + ATP => ADP + Alpha-D-Galactose 1-phosphate + H+ | cytosol | - | k141_35_24 | -
GLNS_1: Glutamine synthetase | ATP + L-Glutamate + Ammonia => ADP + L-Glutamine + Phosphate | cytosol | - | k141_58_158 or k141_87_99 | -
GLUTRS_2: Glutamyl tRNA synthetase | ATP + L-Glutamate + TRNA (Glu) => AMP + L-Glutamyl-tRNA(Glu) + Diphosphate | cytosol | - | k141_33_10 | -
HISTDa_1: Histidinol dehydrogenase | L-Histidinol + NAD+ => 2 H+ + L-Histidinal + NADH | cytosol | - | k141_9_29 | -
HISTDb_1: Histidinal dehydrogenase | H2O + L-Histidinal + NAD+ => H+ + L-Histidine + NADH | cytosol | - | k141_9_29 | -
HMBS_1: Hydroxymethylbilane synthase | H2O + 4 Porphobilinogen => 4 H+ + Hydroxymethylbilane + 4 Ammonia | cytosol | - | - | -
MECDPDH3_syn: 2C-methyl-D-erythritol 2,4 cyclodiphosphate dehydratase (FRDX) | 2-C-methyl-D-erythritol 2,4-cyclodiphosphate + 2 Reduced ferredoxin + H+ => 2 Oxidized ferredoxin + 1-hydroxy-2-methyl-2-(E)-butenyl 4-diphosphate + H2O | cytosol | - | k141_95_78 | -
NADHPO: NADH peroxidase | Hydrogen peroxide + H+ + NADH => 2 H2O + NAD+ | cytosol | 1.11.1.1 | k141_95_52 or (k141_1_19 and k141_1_20) | -
NOX: NADH oxidase | H+ + NADH + O2 => Hydrogen peroxide + NAD+ | cytosol | 1.6.3.1, 1.6.3.3 | k141_11_227 or k141_95_52 | -
NPHSa: Naphthoate synthase a | H+ + O-Succinylbenzoyl-CoA => 1,4-Dihydroxy-2-naphthoyl-CoA + H2O | cytosol | - | k141_89_39 | -
NPHSb: Naphthoate synthase b | 1,4-Dihydroxy-2-naphthoyl-CoA + H2O => CoA + 1,4-Dihydroxy-2-naphthoate + H+ | cytosol | - | - | -
PDX5PSa: Pyrodoxine-5-phosphate synthase a | NAD+ + O-Phospho-4-hydroxy-L-threonine => 2-Amino-3-oxo-4-phosphonooxybutyrate + H+ + NADH | cytosol | - | k141_99_69 | -
PDX5PSb: Pyrodoxine-5-phosphate synthase b | 2-Amino-3-oxo-4-phosphonooxybutyrate + H+ => 3-Amino-2-oxopropyl phosphate + CO2 | cytosol | - | - | -
PDX5PSc: Pyrodoxine-5-phosphate synthase c | 3-Amino-2-oxopropyl phosphate + 1-deoxy-D-xylulose 5-phosphate <=> 2 H2O + H+ + Pyridoxine 5'-phosphate + Phosphate | cytosol | - | k141_11_2 | -
PREN: Prenyl transferase | Farnesyl diphosphate + 4 Isopentenyl diphosphate => All-trans-Heptaprenyl diphosphate + 4 Diphosphate | cytosol | - | k141_95_289 | -
TRPS3_1: Tryptophan synthase | C'-(3-Indolyl)-glycerol 3-phosphate => Glyceraldehyde 3-phosphate + Indole | cytosol | - | k141_87_82 and k141_87_88 | -
TRPS2_1: Tryptophan synthase | Indole + L-Serine <=> H2O + L-Tryptophan | cytosol | - | k141_87_82 and k141_87_88 | -
araphe3: Aromatic amino acid aminotransferase phenylalanine | Indolepyruvate + L-Phenylalanine <=> Phenylpyruvate + L-Tryptophan | cytosol | - | k141_82_6 | -
araphe1: Aromatic amino acid aminotransferase phenylalanine | 4-Methyl-2-oxopentanoate + L-Phenylalanine <=> L-Leucine + Phenylpyruvate | cytosol | - | k141_82_6 | -
aratry1: Aromatic amino acid aminotransferase tryptophan | 4-Methyl-2-oxopentanoate + L-Tryptophan <=> Indolepyruvate + L-Leucine | cytosol | - | k141_82_6 | -
aratry2: Aromatic amino acid aminotransferase tryptophan | (S)-3-Methyl-2-oxopentanoate + L-Tryptophan <=> L-Isoleucine + Indolepyruvate | cytosol | - | k141_82_6 | -
araphe2: Aromatic amino acid aminotransferase phenylalanine | (S)-3-Methyl-2-oxopentanoate + L-Phenylalanine <=> L-Isoleucine + Phenylpyruvate | cytosol | - | k141_82_6 | -
aratyr2: Aromatic amino acid aminotransferase tyrosine | (S)-3-Methyl-2-oxopentanoate + L-Tyrosine <=> 3-(4-Hydroxyphenyl)pyruvate + L-Isoleucine | cytosol | - | k141_82_6 | -
aratyr1: Aromatic amino acid aminotransferase tyrosine | 4-Methyl-2-oxopentanoate + L-Tyrosine <=> 3-(4-Hydroxyphenyl)pyruvate + L-Leucine | cytosol | - | k141_82_6 | -
aratyr3: Aromatic amino acid aminotransferase tyrosine | Phenylpyruvate + L-Tyrosine <=> 3-(4-Hydroxyphenyl)pyruvate + L-Phenylalanine | cytosol | - | k141_82_6 | -
aratyr4: Aromatic amino acid aminotransferase tyrosine | Indolepyruvate + L-Tyrosine <=> 3-(4-Hydroxyphenyl)pyruvate + L-Tryptophan | cytosol | - | k141_82_6 | -
GOR1: Glycine oxidoreductase (NADH) | Glyoxylate + 2 H+ + NADH + Ammonia => Glycine + H2O + NAD+ | cytosol | - | k141_37_14 | -
GOX: Glycine oxidase | Glycine + H2O + O2 => Glyoxylate + Hydrogen peroxide + H+ + Ammonia | cytosol | - | k141_87_262 | -

Genes: k141_93_237, k141_105_13, k141_44_143, k141_74_43, k141_9_47, k141_87_261, k141_37_14, k141_87_86, k141_87_87, k141_95_200, k141_44_56, k141_87_185, k141_87_319, k141_93_12, k141_31_33, k141_87_71, k141_35_24, k141_35_26, k141_58_158, k141_87_99, k141_33_10, k141_87_262, k141_9_29, k141_95_78, k141_95_52, k141_1_19, k141_1_20, k141_11_227, k141_89_39, k141_99_69, k141_11_2, k141_95_289, k141_87_82, k141_87_88, k141_82_6